EMBL GEMs Megamonas funiformis YIT 11815: Fructose and mannose metabolism
Organism: Megamonas funiformis YIT 11815
3 reactions and 2 genes.
The model file names no subsystems; reactions are grouped by the subsystem or pathway that their identifiers have in BiGG, VMH, KEGG or MetaCyc, so a group may be only a fragment of its pathway.

1. D Fructose 1 phosphate D glyceraldehyde 3 phosphate lyase, EC 4.1.2.13
   D-Fructose 1-phosphate ⇌ Dihydroxyacetone phosphate + D-Glyceraldehyde  (cytosol)
   Genes: WP_008538692.1

2. L-rhamnose transport via proton symport
   H+ [extracellular space] + L-Rhamnose [extracellular space] → H+ [cytosol] + L-Rhamnose [cytosol]

3. D sorbitol dehydrogenase  D fructose producing, EC 1.1.1.15
   NAD+ + D-Sorbitol → D-Fructose + H+ + NADH  (cytosol)
   Genes: WP_008538421.1